Phenylalanine Metabolism (SMP0441159)

Organism: Helicobacter pylori J99
Category: Metabolite Pathway / Metabolic
Propagated by homology from SMP0000938

Summary
The pathways of the metabolism of phenylalaline begins with the conversion of chorismate to prephenate through a P-protein (chorismate mutase:pheA). Prephenate then interacts with a hydrogen ion through the same previous enzyme resulting in a release of carbon dioxide, water and a phenolpyruvic acid. Three enzymes those enconde by tyrB, aspC and ilvE are involved in catalyzing the third step of these pathways, all three can contribute to the synthesis of phenylalanine: only tyrB and aspC contribute to biosynthesis of tyrosine. Phenolpyruvic acid can also be obtained from a reversivle reaction with ammonia, a reduced acceptor and a D-amino acid dehydrogenase, resulting in a water, an acceptor and a D-phenylalanine, which can be then transported into the periplasmic space by aromatic amino acid exporter. L-phenylalanine also interacts in two reversible reactions, one involved with oxygen through a catalase peroxidase resulting in a carbon dioxide and 2-phenylacetamide. The other reaction involved an interaction with oxygen through a phenylalanine aminotransferase resulting in a oxoglutaric acid and phenylpyruvic acid. L-phenylalanine can be imported into the cytoplasm through an aromatic amino acid:H+ symporter AroP. The compound can also be imported into the periplasmic space through a transporter: L-amino acid efflux transporter.